One subsystem of AGORA2 Streptococcus pneumoniae GA04216, a genome-scale metabolic model of Streptococcus pneumoniae GA04216, version 2.01: 10 reactions and 13 genes.

reaction | equation | compartment | EC | gene rule | PMID
6-phospho-beta-galactosidase | H2O + Lactose 6-phosphate <=> 6-Phospho-D-galactose + D-glucose | cytosol | 3.2.1.85 | - | -
6-phospho-beta-galactosidase | H2O + Lactose 6-phosphate <=> 6-Phospho-D-galactose + beta D-glucose | cytosol | 3.2.1.85 | CN21_RS05260 or CN21_RS08390 | -
galactose-6-phosphate isomerase | 6-Phospho-D-galactose <=> D-Tagatose 6-phosphate | cytosol | 5.3.1.26 | CN21_RS08425 or CN21_RS08420 | -
b-galactosidase | H2O + Lactose => D-Galactose + D-glucose | cytosol | 3.2.1.23 | CN21_RS05985 or CN21_RS03445 | -
Galactokinase | ATP + D-Galactose => ADP + D-galactopyranose 1-phosphate + H+ | cytosol | 2.7.1.6 | CN21_RS11480 | -
Galactose-1-Phosphate Uridylyltransferase | D-galactopyranose 1-phosphate + H+ + UTP <=> Diphosphate + UDP-D-galactose(2-) | cytosol | 2.7.7.10, 2.7.7.64 | CN21_RS11475 | -
UDPglucose 4-Epimerase | UDPglucose <=> UDP-D-galactose(2-) | cytosol | 5.1.3.2 | CN21_RS10345 or CN21_RS14705 or CN21_RS11545 | -
UDPglucose-Hexose-1-Phosphate Uridylyltransferase | D-galactopyranose 1-phosphate + UDPglucose <=> D-Glucose 1-phosphate + UDP-D-galactose(2-) | cytosol | 2.7.7.12 | - | -
UTP-Glucose-1-Phosphate Uridylyltransferase | D-Glucose 1-phosphate + H+ + UTP <=> Diphosphate + UDPglucose | cytosol | 2.7.7.9 | CN21_RS12930 | -
Tagatose-bisphosphate aldolase | D-Tagatose 1,6-biphosphate <=> Dihydroxyacetone phosphate + Glyceraldehyde 3-phosphate | cytosol | 4.1.2.40 | CN21_RS08410 | -

Genes: CN21_RS05260, CN21_RS08390, CN21_RS08425, CN21_RS08420, CN21_RS11480, CN21_RS11475, CN21_RS12930, CN21_RS05985, CN21_RS03445, CN21_RS08410, CN21_RS10345, CN21_RS14705, CN21_RS11545

Subsystem: Galactose metabolism